Pathway: Carbapenem biosynthesis - Stutzerimonas stutzeri DSM 10701
KEGG pathway psj00332
Organism: Stutzerimonas stutzeri DSM 10701 (Prokaryotes > Bacteria > other Gammaproteobacteria > Stutzerimonas)
Derived from the reference map by orthology, which does not show that the pathway is active here.
Class: Metabolism > Biosynthesis of other secondary metabolites

Carbapenems are broad-spectrum beta-lactam antibiotics, which are often considered as the antibiotics of last resort. A naturally occurring carbapenem, thienamycin, was first discovered in Streptomyces cattleya. This diagram shows how a simple carbapenem, carbapenem-3-carboxylate, is synthesized from malonyl-CoA and pyrroline-5-carboxylate. For structurally complex carbapenems, such as thienamycin, olivanic acid, epi-thienamycin and carbapenems of the OA-6129 group, uncertainty remains about the mechanism and timing for the inversion of the C-5 carbapenam bridgehead, the desaturation of the C-2/C-3 bond and the attachment of the C-2 and C-6 side chains.

## Reactions
  L-Glutamate => L-Glutamyl 5-phosphate. ATP + L-Glutamate <=> ADP + L-Glutamyl 5-phosphate (R00239, EC 2.7.2.11). Catalysed by glutamate 5-kinase: PSJM300_16500.
  L-Glutamyl 5-phosphate => L-Glutamate 5-semialdehyde. L-Glutamate 5-semialdehyde + Orthophosphate + NADP+ <=> L-Glutamyl 5-phosphate + NADPH + H+ (R03313, EC 1.2.1.41). Catalysed by glutamate-5-semialdehyde dehydrogenase: proA (PSJM300_17225).
